A KEGG organism pathway
Organism: Salmonella enterica subsp. enterica serovar Typhimurium DT104 (Prokaryotes > Bacteria > Enterobacteria > Salmonella)
The steps and any description are KEGG's general ones. This genome's genes are matched to them by orthology.

## Genes
  pcgL (DT104_15701): D-alanyl-D-alanine dipeptidase [K08641; EC 3.4.13.22]
  ddlA (DT104_04241): D-alanine:D-alanine ligase A [K01921; EC 6.3.2.4]
  ddl (DT104_01351): D-alanine:D-alanine ligase B [K01921; EC 6.3.2.4]
  dadX (DT104_17701): Alanine racemase [K01775; EC 5.1.1.1]
  alr (DT104_42411): alanine racemase [K01775; EC 5.1.1.1]
  murF (DT104_01291): UDP-N-acetylmuramoylalanyl-D-glutamyl-2,6-diami nopimelate--D-alan alanyl ligase [K01929; EC 6.3.2.10]
  mraY (DT104_01301): Phospho-N-acetylmuramoyl-pentapeptide-transferase [K01000; EC 2.7.8.13]
  murG (DT104_01331): UDP-N-acetylglucosamine--N-acetylmuramyl- [K02563; EC 2.4.1.227]

Name of this pathway: Vancomycin resistance - Salmonella enterica subsp. enterica serovar Typhimurium DT104
KEGG pathway send01502
Class: Human Diseases > Drug resistance: antimicrobial

Vancomycin (VCM) is a glycopeptide antibiotic agent that inhibits the synthesis of peptidolgycan in the production of bacterial cell walls. It is active in most Gram-positive bacteria and acts by binding to the D-Ala-D-Ala C-terminus of pentapeptide, thus blocking the addition of subunits to the peptidoglycan backbone. The resistance to VCM was first described among enterococci in the late 1980s in Europe. Subsequently, vancomycin-resistant enteococci (VRE) have been observed in many countries. The genes encoding resistance are carried on plasmids that can tranfer themselves from cell to cell and on tranponsons that can jump from plamids to the chromosome. Up to now, at least six resistance operon types are characterized, namely VanA, VanB, VanC, VanD, VanE and VanG. The VanA and VanB operons are detected on plasmids or in the chromosome, whereas the rest are found in the chromosome. In addition, Streptomyces, which is non-pathogenic, non-glycopeptide-producing actinomycete, also shows high-level resistance to VCM. In Streptomyces, novel genes (vanK and vanJ) are characterized with no counterparts found in the resistance clusters of pathogenic bacteria. The expression of vancomycin resistance pathway is induced by the VanS-VanR two component system, and D-Ala-D-Lac or D-Ala-D-Ser dipsipeptides are formed in place of D-Ala-D-Ala dipeptide. Thus, VCM cannot bind to pentadepsipeptide[D-Lac] or pentadepsipeptide[D-Ser]. The D-Ala-D-Lac variation shows high levels of resistance to VCM, especially in VanA type, wheras the D-Ala-D-Ser variation shows low levels of resistance. The modified pepidoglycan can interact with cross-linking enzymes (PBPs), thus cell wall is successfully formed.
